One subsystem of Path2Models BMID000000141514, a genome-scale metabolic model of Sulfolobus islandicus (strain Y.G.57.14 / Yellowstone #1): 1 reaction and 1 gene.
The model assigns no subsystems; reactions are grouped by the KEGG pathway of their KEGG reaction, so a group may be only a fragment of its pathway. Arrows are two-way because the pipeline did not curate directions.

- H2O + cis-beta-D-glucosyl-2-hydroxycinnamate ⇌ cis-2-coumarate + D-glucopyranose in the intracellular. beta-D-Glucosyl-2-coumarinate glucohydrolase (EC 3.2.1.21), encoded by YG5714_RS12065. KEGG R04998.

Subsystem: Phenylpropanoid biosynthesis